Xylan Metabolism in Acholeplasma axanthum ATCC 25176
Subsystem of EMBL GEMs Acholeplasma axanthum ATCC 25176, a genome-scale metabolic model of Acholeplasma axanthum ATCC 25176. It holds 4 reactions and 1 gene.
The model file names no subsystems; reactions are grouped by the subsystem or pathway that their identifiers have in BiGG, VMH, KEGG or MetaCyc, so a group may be only a fragment of its pathway.

1. Alpha-glucuronidase, de-branching xylan (GLCURS1)
   H2O + Xylan (4 backbone units, 1 glcur side chain) ⇌ D-Glucuronate + Xylotetraose  (cytosol)

2. Exo-xylosidase (XYLOS1)
   3 H2O + Xylotetraose ⇌ 4 D-Xylose  (cytosol)
   Genes: WP_026391039.1

3. Exo-xylosidase (XYLOS2)
   2 H2O + Xylotriose ⇌ 3 D-Xylose  (cytosol)
   Genes: WP_026391039.1

4. Exo-xylosidase (XYLOS3)
   H2O + Xylobiose ⇌ 2 D-Xylose  (cytosol)
   Genes: WP_026391039.1